One subsystem of GCA_000020225.1 (dienerlab/2026_strain_course), a genome-scale metabolic model of an organism or community that the file does not name: 3 reactions and 2 genes.

reaction | equation | compartment | EC | gene rule | PMID
Malonyl-CoA:[acyl-carrier-protein] S-malonyltransferase | Malonyl-CoA + ACP -> CoA + Malonyl-acyl-carrierprotein- | cytosol | 2.3.1.39 | CP001071_1_1509 | -
malonyl-[acyl-carrier-protein] carboxy-lyase | H+ + Malonyl-acyl-carrierprotein- -> CO2 + Acetyl-ACP | cytosol | 2.3.1.-, 2.3.1.41, 4.1.1.- | - | -
dTDP-4-amino-4,6-dideoxy-D-glucose acetyltransferase | Acetyl-CoA + dTDP-4-amino-4,6-dideoxy-D-galactose -> H+ + CoA + dTDP-4-acetamido-4,6-dideoxy-D-galactose | cytosol | 4.6.1.12 | CP001071_1_1245 or CP001071_1_1509 | -

Genes: CP001071_1_1509, CP001071_1_1245

Subsystem: mupirocin biosynthesis